One subsystem of Generated from BioCyc Pathway/Genome Database (SystemsBioinformatics/pub-data), a genome-scale metabolic model of Pseudomonas putida KT2440: 5 reactions and 4 genes.

- gamma-glutamyl-L-putrescine + oxygen + H2O → 4-(gamma-L-glutamylamino)butanal + hydrogen peroxide + ammonium in the CCO-CYTOSOL. rxn05124 (EC 1.4.3.-), encoded by PP_2448. BIOCYC: RXN0-3921
- 4-(gamma-L-glutamylamino)butanal + H2O + NADP+ → 4-(gamma-L-glutamylamino)butanoate + NADPH + 2 H+ in the CCO-CYTOSOL. RXN0-3922-GAMMA-GLUTAMYL-GAMMA-AMINOBUTYRALDEH/NADP/WATER//CPD-9000/NADPH/PROTON.71. (EC 1.2.1.99), no gene assigned. BIOCYC: RXN0-3922
- 4-(gamma-L-glutamylamino)butanoate + H2O → 4-aminobutanoate + L-glutamate in the CCO-CYTOSOL. 4-(Glutamylamino)butanoate amidohydrolase (EC 3.5.1.94), encoded by PP_3598. BIOCYC: RXN0-3942
- L-glutamate + ATP + putrescine → phosphate + gamma-glutamyl-L-putrescine + ADP + H+ in the CCO-CYTOSOL. glutamate putrescine ligase (EC 6.3.1.11), encoded by (PP_2178) or (PP_5299). BIOCYC: RXN0-3901
- 4-(gamma-L-glutamylamino)butanal + H2O + NAD+ → 4-(gamma-L-glutamylamino)butanoate + NADH + 2 H+ in the CCO-CYTOSOL. RXN0-3922-GAMMA-GLUTAMYL-GAMMA-AMINOBUTYRALDEH/NAD/WATER//CPD-9000/NADH/PROTON.69. (EC 1.2.1.99), no gene assigned. BIOCYC: RXN0-3922

Genes: PP_2448, PP_2178, PP_5299, PP_3598

Subsystem: PWY0-1221, ARGDEG-PWY, ORNDEG-PWY